Anaplerotic Reactions in an organism or community that the file does not name
Subsystem of 638 (emmaatlls/git_repository_emma), a genome-scale metabolic model of an organism or community that the file does not name. It holds 5 reactions and 6 genes.
The model file names no subsystems; reactions are grouped by the subsystem or pathway that their identifiers have in BiGG, VMH, KEGG or MetaCyc, so a group may be only a fragment of its pathway.

1. Isocitrate lyase, EC 4.1.3.1
   Isocitrate -> Glyoxylate + Succinate  (cytosol)
   Genes: PIEJJB_02321

2. Malate synthase, EC 2.3.3.9
   Acetyl-CoA + Glyoxylate + H2O -> CoA + H+ + L-Malate  (cytosol)
   Genes: PIEJJB_02322

3. Malic enzyme (NADP), EC 1.1.1.40
   L-Malate + NADP+ -> CO2 + NADPH + Pyruvate  (cytosol)
   Genes: PIEJJB_02846

4. Inorganic diphosphatase, EC 3.6.1.1
   H2O + Diphosphate -> H+ + 2 Phosphate  (cytosol)
   Genes: PIEJJB_01135 or PIEJJB_01389

5. Phosphoenolpyruvate carboxykinase, EC 4.1.1.49
   ATP + Oxaloacetate -> ADP + CO2 + Phosphoenolpyruvate  (cytosol)
   Genes: PIEJJB_02637

Genes: PIEJJB_02321, PIEJJB_02322, PIEJJB_02846, PIEJJB_01135, PIEJJB_01389, PIEJJB_02637